One subsystem of AGORA2 Enterococcus faecium UAA825, a genome-scale metabolic model of Enterococcus faecium UAA825, version 2.01: 5 reactions and 5 genes.

1. Hydroxymethylglutaryl CoA synthase, EC 2.3.3.10
   CoA + H+ + Hydroxymethylglutaryl-CoA <=> Acetoacetyl-CoA + Acetyl-CoA + H2O  (cytosol)
   Genes: SKM_RS10700

2. Mevalonate Kinase (ATP) Cytosol
   ATP + (R)-mevalonate => (R)-5-phosphonatomevalonate(3-) + ADP + H+  (cytosol)
   Genes: SKM_RS04260

3. Phosphomevalonate Kinase, Cytosol
   (R)-5-phosphonatomevalonate(3-) + ATP => (R)-5-Diphosphomevalonate + ADP  (cytosol)
   Genes: SKM_RS04250

4. Diphosphomevalonate Decarboxylase, Cytosol
   (R)-5-Diphosphomevalonate + ATP => ADP + CO2 + Isopentenyl diphosphate + phosphate  (cytosol)
   Genes: SKM_RS04255

5. Isopentenyl-Diphosphate D-Isomerase, EC 5.3.3.2
   Isopentenyl diphosphate <=> Dimethylallyl diphosphate  (cytosol)
   Genes: SKM_RS04245

Genes: SKM_RS04255, SKM_RS10700, SKM_RS04245, SKM_RS04260, SKM_RS04250

Subsystem: Squalene and cholesterol synthesis